Pathway: Biosynthesis of secondary metabolites - Sphingomicrobium maritimum
KEGG pathway smat01110
Organism: Sphingomicrobium maritimum (Prokaryotes > Bacteria > Alphaproteobacteria > Sphingomicrobium)
Genes are placed on KEGG's reference pathway by orthology. The organism may not use every step.
Only part of this genome's gene assignments is listed here.
Class: Pathway map

[Shikimate pathway, phosphoenolpyruvate + erythrose-4P => chorismate (module M00022, complete in this genome)]
1) Phosphoenolpyruvate + D-Erythrose 4-phosphate <=> 2-Dehydro-3-deoxy-D-arabino-heptonate 7-phosphate. Phosphoenolpyruvate + D-Erythrose 4-phosphate + H2O <=> 2-Dehydro-3-deoxy-D-arabino-heptonate 7-phosphate + Orthophosphate (R01826, EC 2.5.1.54). Catalysed by 3-deoxy-7-phosphoheptulonate synthase: aroF (WJT74_10890).
2) 2-Dehydro-3-deoxy-D-arabino-heptonate 7-phosphate <=> 3-Dehydroquinate. 2-Dehydro-3-deoxy-D-arabino-heptonate 7-phosphate <=> 3-Dehydroquinate + Orthophosphate (R03083, EC 4.2.3.4). Catalysed by 3-dehydroquinate synthase: aroB (WJT74_01750).
3) 3-Dehydroquinate <=> 3-Dehydroshikimate. 3-Dehydroquinate <=> 3-Dehydroshikimate + H2O (R03084, EC 4.2.1.10). Catalysed by 3-dehydroquinate dehydratase II: aroQ (WJT74_07450).
4) 3-Dehydroshikimate <=> Shikimate. Reaction R02413.
5) Shikimate <=> Shikimate 3-phosphate. Reaction R02412.
6) Shikimate 3-phosphate <=> 5-O-(1-Carboxyvinyl)-3-phosphoshikimate. Phosphoenolpyruvate + Shikimate 3-phosphate <=> Orthophosphate + 5-O-(1-Carboxyvinyl)-3-phosphoshikimate (R03460, EC 2.5.1.19). Catalysed by 3-phosphoshikimate 1-carboxyvinyltransferase: aroA (WJT74_11695).
7) 5-O-(1-Carboxyvinyl)-3-phosphoshikimate <=> Chorismate. Reaction R01714.

[Zeaxanthin biosynthesis, lycopene => beta-carotene => zeaxanthin (module M01045, complete in this genome)]
1) Lycopene <=> gamma-Carotene (R05341, EC 5.5.1.19). Catalysed by lycopene beta-cyclase: crtY (WJT74_00975).
2) gamma-Carotene <=> beta-Carotene (R03824, EC 5.5.1.19). Catalysed by lycopene beta-cyclase: crtY.
3) beta-Carotene <=> beta-Cryptoxanthin. Reaction R07558.
4) beta-Cryptoxanthin <=> Zeaxanthin. Reaction R07559.

[Histidine biosynthesis, PRPP => histidine (module M00026, partly present)]
1) 5-Phospho-alpha-D-ribose 1-diphosphate <=> 1-(5-Phospho-D-ribosyl)-ATP. 1-(5-Phospho-D-ribosyl)-ATP + Diphosphate <=> ATP + 5-Phospho-alpha-D-ribose 1-diphosphate (R01071, EC 2.4.2.17). Catalysed by ATP phosphoribosyltransferase: hisG (WJT74_10900).
2) 1-(5-Phospho-D-ribosyl)-ATP <=> Phosphoribosyl-AMP. 1-(5-Phospho-D-ribosyl)-ATP + H2O <=> Phosphoribosyl-AMP + Diphosphate (R04035, EC 3.6.1.31). Catalysed by phosphoribosyl-AMP cyclohydrolase / phosphoribosyl-ATP pyrophosphohydrolase: hisIE (WJT74_10930).
3) Phosphoribosyl-AMP <=> 5-(5-Phospho-D-ribosylaminoformimino)-1-(5-phosphoribosyl)-imidazole-4-carboxamide. Phosphoribosyl-AMP + H2O <=> 5-(5-Phospho-D-ribosylaminoformimino)-1-(5-phosphoribosyl)-imidazole-4-carboxamide (R04037, EC 3.5.4.19). Catalysed by phosphoribosyl-AMP cyclohydrolase / phosphoribosyl-ATP pyrophosphohydrolase: hisIE.
4) 5-(5-Phospho-D-ribosylaminoformimino)-1-(5-phosphoribosyl)-imidazole-4-carboxamide <=> N-(5'-Phospho-D-1'-ribulosylformimino)-5-amino-1-(5''-phospho-D-ribosyl)-4-imidazolecarboxamide (R04640, EC 5.3.1.16). Catalysed by phosphoribosylformimino-5-aminoimidazole carboxamide ribotide isomerase: WJT74_10920.
5) N-(5'-Phospho-D-1'-ribulosylformimino)-5-amino-1-(5''-phospho-D-ribosyl)-4-imidazolecarboxamide <=> D-erythro-1-(Imidazol-4-yl)glycerol 3-phosphate. N-(5'-Phospho-D-1'-ribulosylformimino)-5-amino-1-(5''-phospho-D-ribosyl)-4-imidazolecarboxamide + L-Glutamine <=> D-erythro-1-(Imidazol-4-yl)glycerol 3-phosphate + 1-(5'-Phosphoribosyl)-5-amino-4-imidazolecarboxamide + L-Glutamate (R04558, EC 4.3.2.10). Catalysed by imidazole glycerol-phosphate synthase subunit HisF: hisF (WJT74_10925); imidazole glycerol-phosphate synthase subunit HisH: hisH (WJT74_10915).
6) D-erythro-1-(Imidazol-4-yl)glycerol 3-phosphate <=> 3-(Imidazol-4-yl)-2-oxopropyl phosphate. D-erythro-1-(Imidazol-4-yl)glycerol 3-phosphate <=> 3-(Imidazol-4-yl)-2-oxopropyl phosphate + H2O (R03457, EC 4.2.1.19). Catalysed by imidazoleglycerol-phosphate dehydratase / histidinol-phosphatase: hisC (WJT74_10910).
7) 3-(Imidazol-4-yl)-2-oxopropyl phosphate <=> L-Histidinol phosphate. Reaction R03243.
8) L-Histidinol phosphate <=> L-Histidinol. L-Histidinol phosphate + H2O <=> L-Histidinol + Orthophosphate (R03013, EC 3.1.3.15). Catalysed by imidazoleglycerol-phosphate dehydratase / histidinol-phosphatase: hisC.
9) L-Histidinol <=> L-Histidinal. L-Histidinol + NAD+ <=> L-Histidinal + NADH + H+ (R03012, EC 1.1.1.23). Catalysed by histidinol dehydrogenase: hisD (WJT74_10905).
10) L-Histidinal <=> L-Histidine. L-Histidinal + H2O + NAD+ <=> L-Histidine + NADH + H+ (R01163, EC 1.1.1.23). Catalysed by histidinol dehydrogenase: hisD.

[Heme biosynthesis, plants and bacteria, glutamate => heme (module M00121, partly present)]
1) L-Glutamate <=> L-Glutamyl-tRNA(Glu). tRNA(Glu) + L-Glutamate + ATP <=> L-Glutamyl-tRNA(Glu) + Diphosphate + AMP (R05578, EC 6.1.1.17). Catalysed by glutamyl-tRNA synthetase: gltX (WJT74_03675), gltX (WJT74_10575).
2) L-Glutamyl-tRNA(Glu) <=> (S)-4-Amino-5-oxopentanoate. Reaction R04109.
3) (S)-4-Amino-5-oxopentanoate <=> 5-Aminolevulinate. Reaction R02272.
4) 5-Aminolevulinate <=> Porphobilinogen. 2 5-Aminolevulinate <=> Porphobilinogen + 2 H2O (R00036, EC 4.2.1.24). Catalysed by porphobilinogen synthase: hemB (WJT74_01600).
5) Porphobilinogen <=> Hydroxymethylbilane. 4 Porphobilinogen + H2O <=> Hydroxymethylbilane + 4 Ammonia (R00084, EC 2.5.1.61). Catalysed by hydroxymethylbilane synthase: hemC (WJT74_10960).
6) Hydroxymethylbilane <=> Uroporphyrinogen III. Reaction R03165.
7) Uroporphyrinogen III <=> Coproporphyrinogen III. Uroporphyrinogen III <=> Coproporphyrinogen III + 4 CO2 (R03197, EC 4.1.1.37). Catalysed by uroporphyrinogen decarboxylase: hemE (WJT74_10735).
8) Coproporphyrinogen III <=> Protoporphyrinogen IX. Coproporphyrinogen III + Oxygen <=> Protoporphyrinogen IX + 2 CO2 + 2 H2O (R03220, EC 1.3.3.3). Catalysed by coproporphyrinogen III oxidase: hemF (WJT74_02865).
9) Protoporphyrinogen IX => Protoporphyrin. Reaction R03222 or R09489 or R12605.
10) Protoporphyrin <=> Heme. Protoporphyrin + Fe2+ <=> Heme + 2 H+ (R00310, EC 4.98.1.1). Catalysed by protoporphyrin/coproporphyrin ferrochelatase: hemH (WJT74_09490).

[Ornithine-ammonia cycle (module M00978, partly present)]
1) Ammonia <=> L-Glutamine. ATP + L-Glutamate + Ammonia <=> ADP + Orthophosphate + L-Glutamine (R00253, EC 6.3.1.2). Catalysed by glutamine synthetase: glnA (WJT74_02370).
2) L-Glutamine <=> Carbamoyl phosphate. 2 ATP + L-Glutamine + HCO3- + H2O <=> 2 ADP + Orthophosphate + L-Glutamate + Carbamoyl phosphate (R00575, EC 6.3.5.5). Catalysed by carbamoyl-phosphate synthase small subunit: carA (WJT74_04445).
3) Carbamoyl phosphate <=> L-Citrulline. Carbamoyl phosphate + L-Ornithine <=> Orthophosphate + L-Citrulline (R01398, EC 2.1.3.3). Catalysed by ornithine carbamoyltransferase: argF (WJT74_09915).
4) L-Citrulline <=> N-(L-Arginino)succinate. Reaction R01954.
5) N-(L-Arginino)succinate <=> L-Arginine. N-(L-Arginino)succinate <=> Fumarate + L-Arginine (R01086, EC 4.3.2.1). Catalysed by argininosuccinate lyase: argH (WJT74_09900).
6) L-Arginine <=> CO2 + Ammonia. Reaction R13308.

[Further reactions]
  (S)-2-Acetolactate <=> 3-Hydroxy-3-methyl-2-oxobutanoic acid (R05071, EC 1.1.1.86). Catalysed by ketol-acid reductoisomerase: ilvC (WJT74_05460).
  3-Hydroxy-3-methyl-2-oxobutanoic acid <=> (R)-2,3-Dihydroxy-3-methylbutanoate. (R)-2,3-Dihydroxy-3-methylbutanoate + NADP+ <=> 3-Hydroxy-3-methyl-2-oxobutanoic acid + NADPH + H+ (R04440, EC 1.1.1.86). Catalysed by ketol-acid reductoisomerase: ilvC.
  (S)-2-Aceto-2-hydroxybutanoate <=> (R)-3-Hydroxy-3-methyl-2-oxopentanoate (R05069, EC 1.1.1.86). Catalysed by ketol-acid reductoisomerase: ilvC.
  (R)-3-Hydroxy-3-methyl-2-oxopentanoate <=> (R)-2,3-Dihydroxy-3-methylpentanoate. (R)-2,3-Dihydroxy-3-methylpentanoate + NADP+ <=> (R)-3-Hydroxy-3-methyl-2-oxopentanoate + NADPH + H+ (R05068, EC 1.1.1.86). Catalysed by ketol-acid reductoisomerase: ilvC.
  Glycine <=> L-Serine. 5,10-Methylenetetrahydrofolate + Glycine + H2O <=> Tetrahydrofolate + L-Serine (R00945, EC 2.1.2.1). Catalysed by glycine hydroxymethyltransferase: glyA (WJT74_03245).
  Glycine <=> Ammonia. Glycine + Tetrahydrofolate + NAD+ <=> 5,10-Methylenetetrahydrofolate + Ammonia + CO2 + NADH + H+ (R01221, EC 1.4.1.27). Catalysed by glycine cleavage system P protein (glycine dehydrogenase) subunit 1: gcvPA (WJT74_03015); dihydrolipoyl dehydrogenase: lpdA (WJT74_08135), lpdA (WJT74_08280); glycine cleavage system T protein (aminomethyltransferase): gcvT (WJT74_03005); glycine cleavage system H protein: gcvH (WJT74_03010).
  GTP <=> 2,5-Diamino-6-(5-phospho-D-ribosylamino)pyrimidin-4(3H)-one. GTP + 4 H2O <=> Formate + 2,5-Diamino-6-(5-phospho-D-ribosylamino)pyrimidin-4(3H)-one + 2 Orthophosphate (R00425, EC 3.5.4.25). Catalysed by GTP cyclohydrolase II: ribA (WJT74_10815); 3,4-dihydroxy 2-butanone 4-phosphate synthase / GTP cyclohydrolase II: ribB (WJT74_10550).
  2,5-Diamino-6-(5-phospho-D-ribosylamino)pyrimidin-4(3H)-one <=> 5-Amino-6-(5'-phosphoribosylamino)uracil. 2,5-Diamino-6-(5-phospho-D-ribosylamino)pyrimidin-4(3H)-one + H2O <=> 5-Amino-6-(5'-phosphoribosylamino)uracil + Ammonia (R03459, EC 3.5.4.26). Catalysed by diaminohydroxyphosphoribosylaminopyrimidine deaminase / 5-amino-6-(5-phosphoribosylamino)uracil reductase: ribD (WJT74_10560).
  5-Amino-6-(5'-phosphoribosylamino)uracil <=> 5-Amino-6-(5'-phospho-D-ribitylamino)uracil. 5-Amino-6-(5'-phospho-D-ribitylamino)uracil + NADP+ <=> 5-Amino-6-(5'-phosphoribosylamino)uracil + NADPH + H+ (R03458, EC 1.1.1.193). Catalysed by diaminohydroxyphosphoribosylaminopyrimidine deaminase / 5-amino-6-(5-phosphoribosylamino)uracil reductase: ribD.
  D-Ribulose 5-phosphate <=> L-3,4-Dihydroxybutan-2-one 4-phosphate. D-Ribulose 5-phosphate <=> L-3,4-Dihydroxybutan-2-one 4-phosphate + Formate (R07281, EC 4.1.99.12). Catalysed by 3,4-dihydroxy 2-butanone 4-phosphate synthase / GTP cyclohydrolase II: ribB.
  5-Amino-6-(1-D-ribitylamino)uracil + L-3,4-Dihydroxybutan-2-one 4-phosphate <=> 6,7-Dimethyl-8-(D-ribityl)lumazine. 5-Amino-6-(1-D-ribitylamino)uracil + L-3,4-Dihydroxybutan-2-one 4-phosphate <=> 6,7-Dimethyl-8-(D-ribityl)lumazine + 2 H2O + Orthophosphate (R04457, EC 2.5.1.78). Catalysed by 6,7-dimethyl-8-ribityllumazine synthase: ribH (WJT74_10545).
  4-Hydroxybenzoate + all-trans-Polyprenyl diphosphate <=> 4-Hydroxy-3-polyprenylbenzoate. all-trans-Polyprenyl diphosphate + 4-Hydroxybenzoate <=> 4-Hydroxy-3-polyprenylbenzoate + Diphosphate (R05000, EC 2.5.1.39). Catalysed by 4-hydroxybenzoate polyprenyltransferase: ubiA (WJT74_08810).
  2-Polyprenyl-6-hydroxyphenol <=> 2-Polyprenyl-6-methoxyphenol. 2-Polyprenyl-6-hydroxyphenol + S-Adenosyl-L-methionine <=> 2-Polyprenyl-6-methoxyphenol + S-Adenosyl-L-homocysteine (R08769, EC 2.1.1.222). Catalysed by 2-polyprenyl-6-hydroxyphenyl methylase / 3-demethylubiquinone-9 3-methyltransferase: ubiG (WJT74_09020).
  3-Demethylubiquinol <=> Ubiquinol. S-Adenosyl-L-methionine + 3-Demethylubiquinol <=> S-Adenosyl-L-homocysteine + Ubiquinol (R12657, EC 2.1.1.64). Catalysed by 2-polyprenyl-6-hydroxyphenyl methylase / 3-demethylubiquinone-9 3-methyltransferase: ubiG.
  3,4-Dihydroxy-L-phenylalanine <=> 4,5-seco-Dopa. 3,4-Dihydroxy-L-phenylalanine + Oxygen <=> 4,5-seco-Dopa (R08836, EC 1.13.11.-). Catalysed by 4,5-DOPA dioxygenase extradiol: ygiD (WJT74_06285).
  D-Glyceraldehyde 3-phosphate + Pyruvate <=> 1-Deoxy-D-xylulose 5-phosphate. Pyruvate + D-Glyceraldehyde 3-phosphate <=> 1-Deoxy-D-xylulose 5-phosphate + CO2 (R05636, EC 2.2.1.7). Catalysed by 1-deoxy-D-xylulose-5-phosphate synthase: dxs (WJT74_06035).
  2-C-Methyl-D-erythritol 2,4-cyclodiphosphate <=> 1-Hydroxy-2-methyl-2-butenyl 4-diphosphate. 2-C-Methyl-D-erythritol 2,4-cyclodiphosphate + 2 Reduced ferredoxin <=> 1-Hydroxy-2-methyl-2-butenyl 4-diphosphate + H2O + 2 Oxidized ferredoxin (R08689, EC 1.17.7.1). Catalysed by (E)-4-hydroxy-3-methylbut-2-enyl-diphosphate synthase: ispG (WJT74_11335).
  2-C-Methyl-D-erythritol 2,4-cyclodiphosphate <=> 1-Hydroxy-2-methyl-2-butenyl 4-diphosphate. 1-Hydroxy-2-methyl-2-butenyl 4-diphosphate + H2O + Oxidized flavodoxin <=> 2-C-Methyl-D-erythritol 2,4-cyclodiphosphate + Reduced flavodoxin (R10859, EC 1.17.7.3). Catalysed by (E)-4-hydroxy-3-methylbut-2-enyl-diphosphate synthase: ispG.
  1-Hydroxy-2-methyl-2-butenyl 4-diphosphate <=> Isopentenyl diphosphate. 1-Hydroxy-2-methyl-2-butenyl 4-diphosphate + 2 Reduced ferredoxin + 2 H+ <=> Isopentenyl diphosphate + 2 Oxidized ferredoxin + H2O (R05884, EC 1.17.7.4). Catalysed by 4-hydroxy-3-methylbut-2-en-1-yl diphosphate reductase: ispH (WJT74_02995).
  Glycine <=> 5-Aminolevulinate. Succinyl-CoA + Glycine <=> 5-Aminolevulinate + CoA + CO2 (R00830, EC 2.3.1.37). Catalysed by 5-aminolevulinate synthase: hemA (WJT74_03260).
  Indoleglycerol phosphate <=> Indole. Indoleglycerol phosphate <=> Indole + D-Glyceraldehyde 3-phosphate (R02340, EC 4.2.1.20). Catalysed by tryptophan synthase alpha chain: trpA (WJT74_10860).
  L-Methionine <=> S-Adenosyl-L-methionine. Orthophosphate + Diphosphate + S-Adenosyl-L-methionine <=> ATP + L-Methionine + H2O (R00177, EC 2.5.1.6). Catalysed by S-adenosylmethionine synthetase: metK (WJT74_01400).
  L-Aspartate 4-semialdehyde <=> (2S,4S)-4-Hydroxy-2,3,4,5-tetrahydrodipicolinate. L-Aspartate 4-semialdehyde + Pyruvate <=> (2S,4S)-4-Hydroxy-2,3,4,5-tetrahydrodipicolinate + H2O (R10147, EC 4.3.3.7). Catalysed by 4-hydroxy-tetrahydrodipicolinate synthase: dapA (WJT74_03975).
  (2S,4S)-4-Hydroxy-2,3,4,5-tetrahydrodipicolinate <=> 2,3,4,5-Tetrahydrodipicolinate. 2,3,4,5-Tetrahydrodipicolinate + NAD+ + H2O <=> (2S,4S)-4-Hydroxy-2,3,4,5-tetrahydrodipicolinate + NADH + H+ (R04198, EC 1.17.1.8). Catalysed by 4-hydroxy-tetrahydrodipicolinate reductase: dapB (WJT74_02555).
  (2S,4S)-4-Hydroxy-2,3,4,5-tetrahydrodipicolinate <=> 2,3,4,5-Tetrahydrodipicolinate. 2,3,4,5-Tetrahydrodipicolinate + NADP+ + H2O <=> (2S,4S)-4-Hydroxy-2,3,4,5-tetrahydrodipicolinate + NADPH + H+ (R04199, EC 1.17.1.8). Catalysed by 4-hydroxy-tetrahydrodipicolinate reductase: dapB.
  LL-2,6-Diaminoheptanedioate <=> meso-2,6-Diaminoheptanedioate (R02735, EC 5.1.1.7). Catalysed by diaminopimelate epimerase: dapF (WJT74_04175).
  Citrate <=> cis-Aconitate. Citrate <=> cis-Aconitate + H2O (R01325, EC 4.2.1.3). Catalysed by aconitate hydratase A / 2-methylisocitrate dehydratase: acnA (WJT74_12125).
  cis-Aconitate <=> Isocitrate. Isocitrate <=> cis-Aconitate + H2O (R01900, EC 4.2.1.3). Catalysed by aconitate hydratase A / 2-methylisocitrate dehydratase: acnA.
  (S)-Malate <=> Oxaloacetate. (S)-Malate + NAD+ <=> Oxaloacetate + NADH + H+ (R00342, EC 1.1.1.37). Catalysed by malate dehydrogenase: mdh (WJT74_08315).
  L-Serine <=> O-Acetyl-L-serine. L-Serine + Acetyl-CoA <=> O-Acetyl-L-serine + CoA (R00586, EC 2.3.1.30). Catalysed by serine O-acetyltransferase: epsC (WJT74_07180).
  Indoleglycerol phosphate <=> L-Tryptophan. L-Serine + Indoleglycerol phosphate <=> L-Tryptophan + D-Glyceraldehyde 3-phosphate + H2O (R02722, EC 4.2.1.20). Catalysed by tryptophan synthase alpha chain: trpA.
  3-Methyl-2-oxobutanoic acid <=> 2-Dehydropantoate. 5,10-Methylenetetrahydrofolate + 3-Methyl-2-oxobutanoic acid + H2O <=> Tetrahydrofolate + 2-Dehydropantoate (R01226, EC 2.1.2.11). Catalysed by 3-methyl-2-oxobutanoate hydroxymethyltransferase: panB (WJT74_08580).
  (R)-Pantoate + beta-Alanine <=> Pantothenate. ATP + (R)-Pantoate + beta-Alanine <=> AMP + Diphosphate + Pantothenate (R02473, EC 6.3.2.1). Catalysed by pantoate--beta-alanine ligase: panC (WJT74_00155).
  delta-Carotene <=> alpha-Carotene (R06962, EC 5.5.1.19). Catalysed by lycopene beta-cyclase: crtY.
  L-Histidine => Hercynine. L-Histidine + 3 S-Adenosyl-L-methionine + H+ <=> Hercynine + 3 S-Adenosyl-L-homocysteine (R01169, EC 2.1.1.44). Catalysed by L-histidine Nalpha-methyltransferase: egtD (WJT74_10275).
  Acyl-carrier protein + Malonyl-CoA <=> Malonyl-[acyl-carrier protein]. Malonyl-CoA + Acyl-carrier protein <=> CoA + Malonyl-[acyl-carrier protein] (R01626, EC 2.3.1.39). Catalysed by [acyl-carrier-protein] S-malonyltransferase: fabD (WJT74_06785).
  Acetyl-CoA <=> Malonyl-CoA. ATP + Acetyl-CoA + HCO3- <=> ADP + Orthophosphate + Malonyl-CoA (R00742, EC 6.4.1.2). Catalysed by acetyl-CoA carboxylase, biotin carboxylase subunit: accC (WJT74_07460); acetyl-CoA carboxylase carboxyl transferase subunit beta: accD (WJT74_07125); acetyl-CoA carboxylase biotin carboxyl carrier protein: accB (WJT74_07455).
  Acetate <=> Acetyl-CoA. ATP + Acetate + CoA <=> AMP + Diphosphate + Acetyl-CoA (R00235, EC 6.2.1.1). Catalysed by acetyl-CoA synthetase: acs (WJT74_06160).
  cis-beta-D-Glucosyl-2-hydroxycinnamate <=> cis-2-Hydroxycinnamate. cis-beta-D-Glucosyl-2-hydroxycinnamate + H2O <=> cis-2-Hydroxycinnamate + D-Glucose (R04998, EC 3.2.1.21). Catalysed by beta-glucosidase: WJT74_09565.
  Malonyl-CoA <=> Dodecanoyl-[acyl-carrier protein]. Malonyl-CoA + Acetyl-CoA <=> Dodecanoyl-[acyl-carrier protein] (R11671). Catalysed by 3-oxoacyl-[acyl-carrier protein] reductase: fabG (WJT74_06780); enoyl-[acyl-carrier protein] reductase I: fabI (WJT74_00565); [acyl-carrier-protein] S-malonyltransferase: fabD.
  Pyruvate <=> Phosphoenolpyruvate. ATP + Pyruvate <=> ADP + Phosphoenolpyruvate (R00200, EC 2.7.1.40). Catalysed by pyruvate kinase: pyk (WJT74_00260).
  Pyruvate <=> Acetyl-CoA. Pyruvate + CoA + NAD+ <=> Acetyl-CoA + CO2 + NADH + H+ (R00209, EC 1.2.1.104). Catalysed by pyruvate dehydrogenase E1 component subunit alpha: pdhA (WJT74_04510); dihydrolipoyl dehydrogenase: lpdA; pyruvate dehydrogenase E2 component (dihydrolipoyllysine-residue acetyltransferase): WJT74_08155.
  Pyruvate <=> Acetyl-CoA. 2 Reduced ferredoxin + Acetyl-CoA + CO2 + 2 H+ <=> 2 Oxidized ferredoxin + Pyruvate + CoA (R01196, EC 1.2.7.11). Catalysed by 2-oxoglutarate/2-oxoacid ferredoxin oxidoreductase subunit beta: WJT74_01655.
  Sinapyl alcohol <=> Syringyl lignin (R03919, EC 1.11.1.21). Catalysed by catalase-peroxidase: katG (WJT74_11580).
  Coniferyl alcohol <=> Guaiacyl lignin (R02596, EC 1.11.1.21). Catalysed by catalase-peroxidase: katG.
  4-Coumaryl alcohol <=> p-Hydroxyphenyl lignin (R04007, EC 1.11.1.21). Catalysed by catalase-peroxidase: katG.
  all-trans-Neurosporene <=> beta-Zeacarotene (R04801, EC 5.5.1.19). Catalysed by lycopene beta-cyclase: crtY.
  Dimethylallyl diphosphate <=> tRNA containing 6-isopentenyladenosine. Dimethylallyl diphosphate + tRNA adenine <=> Diphosphate + tRNA containing 6-isopentenyladenosine (R01122, EC 2.5.1.75). Catalysed by tRNA dimethylallyltransferase: miaA (WJT74_05455).
  Dimethylallyl diphosphate <=> 1-Hydroxy-2-methyl-2-butenyl 4-diphosphate. Dimethylallyl diphosphate + 2 Oxidized ferredoxin + H2O <=> 1-Hydroxy-2-methyl-2-butenyl 4-diphosphate + 2 Reduced ferredoxin + 2 H+ (R08210, EC 1.17.7.4). Catalysed by 4-hydroxy-3-methylbut-2-en-1-yl diphosphate reductase: ispH.
  2-Oxoglutarate <=> Succinyl-CoA. 2 Reduced ferredoxin + Succinyl-CoA + CO2 + 2 H+ <=> 2 Oxidized ferredoxin + 2-Oxoglutarate + CoA (R01197, EC 1.2.7.11, 1.2.7.3). Catalysed by 2-oxoglutarate/2-oxoacid ferredoxin oxidoreductase subunit beta: WJT74_01655.
  2-Oxoglutarate <=> Succinyl-CoA. 2-Oxoglutarate + CoA + NAD+ <=> Succinyl-CoA + CO2 + NADH + H+ (R08549, EC 1.2.1.105). Catalysed by dihydrolipoyl dehydrogenase: lpdA.
  L-Glutamate <=> L-Glutamyl 5-phosphate. ATP + L-Glutamate <=> ADP + L-Glutamyl 5-phosphate (R00239, EC 2.7.2.11). Catalysed by glutamate 5-kinase: proB (WJT74_11965).
  N-Acetyl-L-glutamate <=> N-Acetyl-L-glutamate 5-phosphate. ATP + N-Acetyl-L-glutamate <=> ADP + N-Acetyl-L-glutamate 5-phosphate (R02649, EC 2.7.2.8). Catalysed by acetylglutamate kinase: argB (WJT74_09920).
  Uroporphyrinogen I <=> Coproporphyrinogen I. Uroporphyrinogen I <=> Coproporphyrinogen I + 4 CO2 (R04972, EC 4.1.1.37). Catalysed by uroporphyrinogen decarboxylase: hemE.
  Heme O <=> Heme A. Heme O + H2O + 2 Acceptor <=> Heme A + 2 Reduced acceptor (R07412, EC 1.17.99.9). Catalysed by heme a synthase: WJT74_06050.
  3-Phospho-D-glycerate <=> 3-Phosphonooxypyruvate. 3-Phospho-D-glycerate + NAD+ <=> 3-Phosphonooxypyruvate + NADH + H+ (R01513, EC 1.1.1.95). Catalysed by D-3-phosphoglycerate dehydrogenase / 2-oxoglutarate reductase: serA (WJT74_00595).
  L-Serine <=> O-Phospho-L-serine. O-Phospho-L-serine + H2O <=> L-Serine + Orthophosphate (R00582, EC 3.1.3.3). Catalysed by phosphoserine phosphatase: serB (WJT74_05450).
  L-Homocysteine <=> L-Methionine. 5-Methyltetrahydrofolate + L-Homocysteine <=> Tetrahydrofolate + L-Methionine (R00946, EC 2.1.1.13). Catalysed by 5-methyltetrahydrofolate--homocysteine methyltransferase: metH (WJT74_08210).
  2-Phospho-D-glycerate <=> Phosphoenolpyruvate. 2-Phospho-D-glycerate <=> Phosphoenolpyruvate + H2O (R00658, EC 4.2.1.11). Catalysed by enolase 1/2/3: eno (WJT74_04500).
  2-Phospho-D-glycerate <=> 3-Phospho-D-glycerate (R01518, EC 5.4.2.11). Catalysed by 2,3-bisphosphoglycerate-dependent phosphoglycerate mutase: gpmA (WJT74_11915).
  Ammonia <=> L-Glutamine. L-Glutamine + H2O <=> L-Glutamate + Ammonia (R00256, EC 3.5.1.2, 6.3.5.5). Catalysed by carbamoyl-phosphate synthase small subunit: carA; phosphoribosylformylglycinamidine synthase subunit PurQ / glutaminase: purQ (WJT74_07835).
  L-Proline <=> (S)-1-Pyrroline-5-carboxylate. L-Proline + Quinone <=> (S)-1-Pyrroline-5-carboxylate + Hydroquinone (R01253, EC 1.5.5.2). Catalysed by RHH-type transcriptional regulator, proline utilization regulon repressor / proline dehydrogenase / delta 1-pyrroline-5-carboxylate dehydrogenase: putA (WJT74_04330).
  ATP + Glycerol <=> ADP + sn-Glycerol 3-phosphate (R00847, EC 2.7.1.30). Catalysed by glycerol kinase: glpK (WJT74_12200).
  ADP <=> ATP. ATP + NDP <=> ADP + Nucleoside triphosphate (R00331, EC 2.7.4.6). Catalysed by nucleoside-diphosphate kinase: ndk (WJT74_03900).
  N-Acetyl-L-glutamate 5-semialdehyde <=> N-Acetyl-L-glutamate 5-phosphate. N-Acetyl-L-glutamate 5-semialdehyde + Orthophosphate + NADP+ <=> N-Acetyl-L-glutamate 5-phosphate + NADPH + H+ (R03443, EC 1.2.1.38). Catalysed by N-acetyl-gamma-glutamyl-phosphate reductase: argC (WJT74_09930).
  sn-Glycerol 3-phosphate <=> Glycerone phosphate. sn-Glycerol 3-phosphate + NAD+ <=> Glycerone phosphate + NADH + H+ (R00842, EC 1.1.1.94). Catalysed by glycerol-3-phosphate dehydrogenase (NAD(P)+): WJT74_10970.
  sn-Glycerol 3-phosphate <=> Glycerone phosphate. sn-Glycerol 3-phosphate + NADP+ <=> Glycerone phosphate + NADPH + H+ (R00844, EC 1.1.1.94). Catalysed by glycerol-3-phosphate dehydrogenase (NAD(P)+): WJT74_10970.
  sn-Glycerol 3-phosphate <=> 1-Acyl-sn-glycerol 3-phosphate. Acyl phosphate + sn-Glycerol 3-phosphate <=> 1-Acyl-sn-glycerol 3-phosphate + Orthophosphate (R12241, EC 2.3.1.275). Catalysed by acyl phosphate:glycerol-3-phosphate acyltransferase: plsY (WJT74_03275).
  D-Ribulose 5-phosphate <=> D-Xylulose 5-phosphate (R01529, EC 5.1.3.1). Catalysed by ribulose-phosphate 3-epimerase: rpe (WJT74_10985).
  D-Fructose 1,6-bisphosphate <=> Glycerone phosphate + D-Glyceraldehyde 3-phosphate (R01068, EC 4.1.2.13). Catalysed by fructose-bisphosphate aldolase, class I: WJT74_03500.
  D-Glyceraldehyde 3-phosphate <=> Glycerone phosphate (R01015, EC 5.3.1.1). Catalysed by triosephosphate isomerase (TIM): tpiA (WJT74_03705).
  D-Glyceraldehyde 3-phosphate <=> 3-Phospho-D-glyceroyl phosphate. D-Glyceraldehyde 3-phosphate + Orthophosphate + NAD+ <=> 3-Phospho-D-glyceroyl phosphate + NADH + H+ (R01061, EC 1.2.1.12). Catalysed by glyceraldehyde 3-phosphate dehydrogenase (phosphorylating): gap (WJT74_03480).
  D-Glyceraldehyde 3-phosphate + D-Fructose 6-phosphate <=> D-Erythrose 4-phosphate + D-Xylulose 5-phosphate. D-Fructose 6-phosphate + D-Glyceraldehyde 3-phosphate <=> D-Erythrose 4-phosphate + D-Xylulose 5-phosphate (R01067, EC 2.2.1.1). Catalysed by transketolase: tkt (WJT74_03475).
  D-Glyceraldehyde 3-phosphate + Sedoheptulose 7-phosphate <=> D-Xylulose 5-phosphate + D-Ribose 5-phosphate. Sedoheptulose 7-phosphate + D-Glyceraldehyde 3-phosphate <=> D-Ribose 5-phosphate + D-Xylulose 5-phosphate (R01641, EC 2.2.1.1). Catalysed by transketolase: tkt.
  D-Ribose 5-phosphate <=> D-Ribulose 5-phosphate (R01056, EC 5.3.1.6). Catalysed by ribose 5-phosphate isomerase B: rpiB (WJT74_03250).
  D-Glyceraldehyde 3-phosphate + Sedoheptulose 7-phosphate <=> D-Erythrose 4-phosphate + D-Fructose 6-phosphate. Sedoheptulose 7-phosphate + D-Glyceraldehyde 3-phosphate <=> D-Erythrose 4-phosphate + D-Fructose 6-phosphate (R08575, EC 2.2.1.2). Catalysed by transaldolase: fsa (WJT74_02640).
  D-Fructose 6-phosphate <=> D-Fructose 1,6-bisphosphate. D-Fructose 1,6-bisphosphate + H2O <=> D-Fructose 6-phosphate + Orthophosphate (R00762, EC 3.1.3.11). Catalysed by fructose-1,6-bisphosphatase II / sedoheptulose-1,7-bisphosphatase: glpX (WJT74_00410).
  2-Oxoadipate <=> Glutaryl-CoA. 2-Oxoadipate + CoA + NAD+ <=> Glutaryl-CoA + CO2 + NADH + H+ (R01933, EC 1.2.1.-). Catalysed by dihydrolipoyl dehydrogenase: lpdA.
  Indole <=> L-Tryptophan. L-Serine + Indole <=> L-Tryptophan + H2O (R00674, EC 4.2.1.20). Catalysed by tryptophan synthase alpha chain: trpA.
  Propanoyl-CoA <=> (S)-Methylmalonyl-CoA. ATP + Propanoyl-CoA + HCO3- <=> ADP + Orthophosphate + (S)-Methylmalonyl-CoA (R01859, EC 6.4.1.3). Catalysed by propionyl-CoA carboxylase beta subunit: WJT74_00265.
  (S)-Malate <=> Fumarate. (S)-Malate <=> Fumarate + H2O (R01082, EC 4.2.1.2). Catalysed by fumarate hydratase, class II: fumC (WJT74_12115).
  alpha-D-Glucose 6-phosphate <=> beta-D-Glucose 6-phosphate (R02739, EC 5.3.1.9). Catalysed by glucose-6-phosphate isomerase: pgi (WJT74_02590).
  beta-D-Glucose 6-phosphate <=> D-Glucono-1,5-lactone 6-phosphate. beta-D-Glucose 6-phosphate + NADP+ <=> D-Glucono-1,5-lactone 6-phosphate + NADPH + H+ (R02736, EC 1.1.1.363, 1.1.1.49). Catalysed by glucose-6-phosphate 1-dehydrogenase: zwf (WJT74_00790).
  D-Glucono-1,5-lactone 6-phosphate <=> 6-Phospho-D-gluconate. D-Glucono-1,5-lactone 6-phosphate + H2O <=> 6-Phospho-D-gluconate (R02035, EC 3.1.1.31). Catalysed by 6-phosphogluconolactonase: pgl (WJT74_00795).
  beta-D-Glucose 6-phosphate <=> D-Glucono-1,5-lactone 6-phosphate. beta-D-Glucose 6-phosphate + NAD+ <=> D-Glucono-1,5-lactone 6-phosphate + NADH + H+ (R10907, EC 1.1.1.363). Catalysed by glucose-6-phosphate 1-dehydrogenase: zwf.
  alpha-D-Glucose 6-phosphate <=> beta-D-Fructose 6-phosphate (R02740, EC 5.3.1.9). Catalysed by glucose-6-phosphate isomerase: pgi.
  alpha-D-Glucose 6-phosphate <=> D-Fructose 6-phosphate (R13199, EC 5.3.1.9). Catalysed by glucose-6-phosphate isomerase: pgi.
  D-Glucose 6-phosphate <=> D-Glucose. ATP + D-Glucose <=> ADP + D-Glucose 6-phosphate (R00299, EC 2.7.1.2). Catalysed by glucokinase: glk (WJT74_00805).
  D-Glucose 6-phosphate <=> D-Fructose 6-phosphate (R00771, EC 5.3.1.9). Catalysed by glucose-6-phosphate isomerase: pgi.
  Succinate <=> Succinyl-CoA. ATP + Succinate + CoA <=> ADP + Orthophosphate + Succinyl-CoA (R00405, EC 6.2.1.5). Catalysed by succinyl-CoA synthetase alpha subunit: sucD (WJT74_08305); succinyl-CoA synthetase beta subunit: sucC (WJT74_09995).
  Succinate <=> Fumarate. Quinone + Succinate <=> Hydroquinone + Fumarate (R02164, EC 1.3.5.1). Catalysed by succinate dehydrogenase flavoprotein subunit: sdhA (WJT74_09170); succinate dehydrogenase cytochrome b subunit: sdhC (WJT74_09180); succinate dehydrogenase membrane anchor subunit: sdhD (WJT74_09175).
  Fe-coproporphyrin III <=> Coproporphyrin III. Fe-coproporphyrin III + 2 H+ <=> Coproporphyrin III + Fe2+ (R11329, EC 4.99.1.9). Catalysed by protoporphyrin/coproporphyrin ferrochelatase: hemH.
  Aminofructose 6-phosphate <=> Iminoerythrose 4-phosphate. Aminofructose 6-phosphate + D-Ribose 5-phosphate <=> Iminoerythrose 4-phosphate + Sedoheptulose 7-phosphate (R06590, EC 2.2.1.1). Catalysed by transketolase: tkt.
  IMP <=> 1-(5'-Phosphoribosyl)-5-formamido-4-imidazolecarboxamide. IMP + H2O <=> 1-(5'-Phosphoribosyl)-5-formamido-4-imidazolecarboxamide (R01127, EC 3.5.4.10). Catalysed by phosphoribosylaminoimidazolecarboxamide formyltransferase / IMP cyclohydrolase: purH (WJT74_10995).
  IMP <=> Xanthosine 5'-phosphate. IMP + NAD+ + H2O <=> Xanthosine 5'-phosphate + NADH + H+ (R01130, EC 1.1.1.205). Catalysed by IMP dehydrogenase: guaB (WJT74_03855).
  Xanthosine 5'-phosphate <=> Xanthosine. Xanthosine 5'-phosphate + H2O <=> Xanthosine + Orthophosphate (R02719, EC 3.1.3.5). Catalysed by 5'/3'-nucleotidase: surE (WJT74_05700).
  L-Asparagine <=> L-Aspartate. ATP + L-Aspartate + L-Glutamine + H2O <=> AMP + Diphosphate + L-Asparagine + L-Glutamate (R00578, EC 6.3.5.4). Catalysed by asparagine synthase (glutamine-hydrolysing): WJT74_11880.
  5-Phosphoribosylamine <=> 5-Phospho-alpha-D-ribose 1-diphosphate. 5-Phosphoribosylamine + Diphosphate + L-Glutamate <=> L-Glutamine + 5-Phospho-alpha-D-ribose 1-diphosphate + H2O (R01072, EC 2.4.2.14). Catalysed by amidophosphoribosyltransferase: purF (WJT74_01685).
  beta-D-Glucose <=> beta-D-Glucose 6-phosphate. ATP + beta-D-Glucose <=> ADP + beta-D-Glucose 6-phosphate (R01600, EC 2.7.1.2). Catalysed by glucokinase: glk.
  Apo-[acyl-carrier protein] <=> Acyl-carrier protein. CoA + Apo-[acyl-carrier protein] <=> Adenosine 3',5'-bisphosphate + Acyl-carrier protein (R01625, EC 2.7.8.7). Catalysed by holo-[acyl-carrier protein] synthase: acpS (WJT74_11800).
  alpha-D-Glucose <=> alpha-D-Glucose 6-phosphate. ATP + alpha-D-Glucose <=> ADP + alpha-D-Glucose 6-phosphate (R01786, EC 2.7.1.2). Catalysed by glucokinase: glk.
  N-Acetylornithine <=> N-Acetyl-L-glutamate 5-semialdehyde. N-Acetylornithine + 2-Oxoglutarate <=> N-Acetyl-L-glutamate 5-semialdehyde + L-Glutamate (R02283, EC 2.6.1.11). Catalysed by acetylornithine/N-succinyldiaminopimelate aminotransferase: WJT74_02815.
  Prunasin <=> Mandelonitrile. Prunasin + H2O <=> Mandelonitrile + D-Glucose (R02558, EC 3.2.1.21). Catalysed by beta-glucosidase: WJT74_09565.
  Prunasin <=> Amygdalin. Prunasin + D-Glucose <=> Amygdalin + H2O (R02985, EC 3.2.1.21). Catalysed by beta-glucosidase: WJT74_09565.
  5-Phosphoribosylamine <=> 5'-Phosphoribosylglycinamide. ATP + 5-Phosphoribosylamine + Glycine <=> ADP + Orthophosphate + 5'-Phosphoribosylglycinamide (R04144, EC 6.3.4.13). Catalysed by phosphoribosylamine---glycine ligase: purD (WJT74_09740).
  5'-Phosphoribosylglycinamide <=> 5'-Phosphoribosyl-N-formylglycinamide. 10-Formyltetrahydrofolate + 5'-Phosphoribosylglycinamide <=> Tetrahydrofolate + 5'-Phosphoribosyl-N-formylglycinamide (R04325, EC 2.1.2.2). Catalysed by phosphoribosylglycinamide formyltransferase 1: purN (WJT74_03910).
  5'-Phosphoribosyl-N-formylglycinamide <=> 2-(Formamido)-N1-(5'-phosphoribosyl)acetamidine. ATP + 5'-Phosphoribosyl-N-formylglycinamide + L-Glutamine + H2O <=> ADP + Orthophosphate + 2-(Formamido)-N1-(5'-phosphoribosyl)acetamidine + L-Glutamate (R04463, EC 6.3.5.3). Catalysed by phosphoribosylformylglycinamidine synthase subunit PurS: purS (WJT74_07830); phosphoribosylformylglycinamidine synthase subunit PurQ / glutaminase: purQ; phosphoribosylformylglycinamidine synthase subunit PurL: purL (WJT74_08535).
  2-(Formamido)-N1-(5'-phosphoribosyl)acetamidine <=> Aminoimidazole ribotide. ATP + 2-(Formamido)-N1-(5'-phosphoribosyl)acetamidine <=> ADP + Orthophosphate + Aminoimidazole ribotide (R04208, EC 6.3.3.1). Catalysed by phosphoribosylformylglycinamidine cyclo-ligase: purM (WJT74_03915).
  5-Carboxyamino-1-(5-phospho-D-ribosyl)imidazole <=> 1-(5-Phospho-D-ribosyl)-5-amino-4-imidazolecarboxylate (R07405, EC 5.4.99.18). Catalysed by 5-(carboxyamino)imidazole ribonucleotide mutase: purE (WJT74_11920).
  1-(5-Phospho-D-ribosyl)-5-amino-4-imidazolecarboxylate <=> 1-(5'-Phosphoribosyl)-5-amino-4-(N-succinocarboxamide)-imidazole. ATP + 1-(5-Phospho-D-ribosyl)-5-amino-4-imidazolecarboxylate + L-Aspartate <=> ADP + Orthophosphate + 1-(5'-Phosphoribosyl)-5-amino-4-(N-succinocarboxamide)-imidazole (R04591, EC 6.3.2.6). Catalysed by phosphoribosylaminoimidazole-succinocarboxamide synthase: purC (WJT74_02190).
  1-(5'-Phosphoribosyl)-5-amino-4-(N-succinocarboxamide)-imidazole <=> 1-(5'-Phosphoribosyl)-5-amino-4-imidazolecarboxamide. 1-(5'-Phosphoribosyl)-5-amino-4-(N-succinocarboxamide)-imidazole <=> Fumarate + 1-(5'-Phosphoribosyl)-5-amino-4-imidazolecarboxamide (R04559, EC 4.3.2.2). Catalysed by adenylosuccinate lyase: purB (WJT74_06745).
  1-(5'-Phosphoribosyl)-5-amino-4-imidazolecarboxamide <=> 1-(5'-Phosphoribosyl)-5-formamido-4-imidazolecarboxamide. 10-Formyltetrahydrofolate + 1-(5'-Phosphoribosyl)-5-amino-4-imidazolecarboxamide <=> Tetrahydrofolate + 1-(5'-Phosphoribosyl)-5-formamido-4-imidazolecarboxamide (R04560, EC 2.1.2.3). Catalysed by phosphoribosylaminoimidazolecarboxamide formyltransferase / IMP cyclohydrolase: purH.
  2-Octaprenyl-3-methyl-5-hydroxy-6-methoxy-1,4-benzoquinone <=> Ubiquinone-8. 2-Octaprenyl-3-methyl-5-hydroxy-6-methoxy-1,4-benzoquinone + S-Adenosyl-L-methionine <=> Ubiquinone-8 + S-Adenosyl-L-homocysteine (R05614, EC 2.1.1.64). Catalysed by 2-polyprenyl-6-hydroxyphenyl methylase / 3-demethylubiquinone-9 3-methyltransferase: ubiG.
  UDP-glucose <=> Sucrose 6'-phosphate. UDP-glucose + D-Fructose 6-phosphate <=> UDP + Sucrose 6'-phosphate (R00766, EC 2.4.1.14). Catalysed by sucrose-phosphate synthase: WJT74_07255.
  alpha,alpha'-Trehalose 6-phosphate <=> alpha,alpha-Trehalose. alpha,alpha'-Trehalose 6-phosphate + H2O <=> alpha,alpha-Trehalose + Orthophosphate (R02778, EC 3.1.3.12). Catalysed by trehalose 6-phosphate phosphatase: otsB (WJT74_04875).
  Enzyme N6-(dihydrolipoyl)lysine + NAD+ <=> Enzyme N6-(lipoyl)lysine + NADH + H+ (R07618, EC 1.8.1.4). Catalysed by dihydrolipoyl dehydrogenase: lpdA.

[Other genes on the map]
  plsX (WJT74_00085): phosphate acyltransferase [K03621; EC 2.3.1.274]
  aguB (WJT74_03200): N-carbamoylputrescine amidase [K12251; EC 3.5.1.53]

[Modules complete in this genome]
  Cysteine biosynthesis, serine => cysteine (M00021)
  Shikimate pathway, phosphoenolpyruvate + erythrose-4P => chorismate (M00022)
  Tryptophan biosynthesis, chorismate => tryptophan (M00023)
  Zeaxanthin biosynthesis, lycopene => beta-carotene => zeaxanthin (M01045)
